One subsystem of iKS1317_legacy (sulheim/iKS1317), a genome-scale metabolic model of Streptomyces coelicolor A3(2): 6 reactions and 4 genes.
The model file names no subsystems; reactions are grouped by the subsystem or pathway that their identifiers have in BiGG, VMH, KEGG or MetaCyc, so a group may be only a fragment of its pathway.

1. Deaminido NAD diphosphatase, EC 3.6.1.22, 3.6.1.9
   Deamino-NAD+ + H2O → 2 H+ + AMP + Nicotinate D-ribonucleotide  (cytoplasm)
   Genes: SCO5186

2. NAD synthase (glutamine-hydrolysing), EC 6.3.5.1
   H2O + ATP + Deamino-NAD+ + L-Glutamine → Diphosphate + NAD+ + H+ + AMP + L-Glutamate  (cytoplasm)
   Genes: SCO2238

3. Purine-nucleoside phosphorylase, EC 2.4.2.1
   alpha-D-Ribose 1-phosphate + H+ + Nicotinate → Phosphate + nicotinate nucleoside  (cytoplasm)
   Genes: SCO4917

4. Nicotinate D-ribonucleotide phosphohydrolase, EC 3.1.3.-, 3.1.3.5
   Phosphate + nicotinate nucleoside → H2O + Nicotinate D-ribonucleotide  (cytoplasm)
   Genes: SCO4152

5. Purine-nucleoside phosphorylase, EC 2.4.2, 2.4.2.1
   H+ + Nicotinamide + alpha-D-Ribose 1-phosphate ⇌ N-Ribosylnicotinamide + Phosphate  (cytoplasm)
   Genes: SCO4917

6. Adenosine kinase, EC 3.1.3.-, 3.1.3.5
   Phosphate + N-Ribosylnicotinamide → H2O + NMN  (cytoplasm)
   Genes: SCO4152

Genes: SCO5186, SCO2238, SCO4917, SCO4152

Subsystem: NAD Metabolism